Cardiolipin Biosynthesis CL(i-15:0/23:0/i-24:0/i-24:0) (SMP0288190)

Organism: Homo sapiens
Category: Metabolite Pathway / Metabolic

Summary
Cardiolipin (CL) is an important component of the inner mitochondrial membrane where it constitutes about 20% of the total lipid composition. It is essential for the optimal function of numerous enzymes that are involved in mitochondrial energy metabolism (Wikipedia). Cardiolipin biosynthesis occurs mainly in the mitochondria, but there also exists an alternative synthesis route for CDP-diacylglycerol that takes place in the endoplasmic reticulum. This second route may supplement this pathway. All membrane-localized enzymes are coloured dark green in the image. First, dihydroxyacetone phosphate (or glycerone phosphate) from glycolysis is used by the cytosolic enzyme glycerol-3-phosphate dehydrogenase [NAD(+)] to synthesize sn-glycerol 3-phosphate. Second, the mitochondrial outer membrane enzyme glycerol-3-phosphate acyltransferase esterifies an acyl-group to the sn-1 position of sn-glycerol 3-phosphate to form 1-acyl-sn-glycerol 3-phosphate (lysophosphatidic acid or LPA). Third, the enzyme 1-acyl-sn-glycerol-3-phosphate acyltransferase converts LPA into phosphatidic acid (PA or 1,2-diacyl-sn-glycerol 3-phosphate) by esterifying an acyl-group to the sn-2 position of the glycerol backbone. PA is then transferred to the inner mitochondrial membrane to continue cardiolipin synthesis. Fourth, magnesium-dependent phosphatidate cytidylyltransferase catalyzes the conversion of PA into CDP-diacylglycerol. Fifth, CDP-diacylglycerol--glycerol-3-phosphate 3-phosphatidyltransferase synthesizes phosphatidylglycerophosphate (PGP). Sixth, phosphatidylglycerophosphatase and protein-tyrosine phosphatase dephosphorylates PGP to form phosphatidylglycerol (PG). Last, cardiolipin synthase catalyzes the synthesis of cardiolipin by transferring a phosphatidyl group from a second CDP-diacylglycerol to PG. It requires a divalent metal cation cofactor.

Proteins
Glycerol-3-phosphate dehydrogenase [NAD(+)], cytoplasmic (GPD1, P21695); 1-Acyl-sn-glycerol-3-phosphate acyltransferase epsilon (AGPAT5, Q9NUQ2); Phosphatidate cytidylyltransferase 2 (CDS2, O95674); CDP-diacylglycerol--glycerol-3-phosphate 3-phosphatidyltransferase, mitochondrial (PGS1, Q32NB8); Phosphatidylglycerophosphatase and protein-tyrosine phosphatase 1 (PTPMT1, Q8WUK0); Cardiolipin synthase (CRLS1, Q9UJA2); Glycerol-3-phosphate acyltransferase

Genes in the diagram
GPAM

Metabolites
CDP-DG(i-24:0/i-24:0); Coenzyme A; Cytidine monophosphate; Cytidine triphosphate; Dihydroxyacetone phosphate; Glycerol 3-phosphate; Hydrogen Ion; Isopentadecanoyl-CoA; LysoPA(i-15:0/0:0); NAD; NADH; PG(16:0/16:0); Phosphate; Pyrophosphate; Water

Reactions among these elements
1. Dihydroxyacetone phosphate + NADH => Glycerol 3-phosphate + NAD; enzyme: Glycerol-3-phosphate dehydrogenase [NAD(+)], cytoplasmic (GPD1)
2. Isopentadecanoyl-CoA + Glycerol 3-phosphate => Coenzyme A + LysoPA(i-15:0/0:0); enzyme: Glycerol-3-phosphate acyltransferase

References
PMID 16678169, PMID 21173190, PMID 22409430, PMID 18238778, PMID 16460752, PMID 24549054, PMID 7772607, PMID 14702039, PMID 17974005